A KEGG organism pathway
Organism: Wolbachia endosymbiont of Aedes aegypti (Prokaryotes > Bacteria > Alphaproteobacteria > Wolbachia)
Genes are placed on KEGG's reference pathway by orthology. The organism may not use every step.

Reactions
Thiamine => Thiamin diphosphate. ATP + Thiamine <=> AMP + Thiamin diphosphate (R00619, EC 2.7.6.2). Catalysed by thiamine pyrophosphokinase: L0Z57_02370.
Thiamin diphosphate => Thiamin triphosphate. Thiamin diphosphate + ADP <=> Thiamin triphosphate + AMP (R11319, EC 2.7.4.3). Catalysed by adenylate kinase: L0Z57_03280.
Thiamine => 4-Amino-5-hydroxymethyl-2-methylpyrimidine + 5-(2-Hydroxyethyl)-4-methylthiazole. Thiamine + H2O <=> 4-Amino-5-hydroxymethyl-2-methylpyrimidine + 5-(2-Hydroxyethyl)-4-methylthiazole + H+ (R02133, EC 3.5.99.2). Catalysed by thiaminase (transcriptional activator TenA): L0Z57_00680.
4-Amino-5-aminomethyl-2-methylpyrimidine => 4-Amino-5-hydroxymethyl-2-methylpyrimidine. 4-Amino-5-aminomethyl-2-methylpyrimidine + H2O <=> 4-Amino-5-hydroxymethyl-2-methylpyrimidine + Ammonia (R09993, EC 3.5.99.2). Catalysed by thiaminase (transcriptional activator TenA): L0Z57_00680.
[Enzyme]-cysteine + L-Cysteine => [Enzyme]-S-sulfanylcysteine. [Enzyme]-cysteine + L-Cysteine <=> [Enzyme]-S-sulfanylcysteine + L-Alanine (R07460, EC 2.8.1.7). Catalysed by cysteine desulfurase: L0Z57_03500, L0Z57_04940.

The pathway described above: Thiamine metabolism - Wolbachia endosymbiont of Aedes aegypti
KEGG pathway weg00730
Class: Metabolism > Metabolism of cofactors and vitamins
